filtered-Reactions.tbl (DriesClose/Validation-PaRMMoSaHN): TCA cycle VIII (Chlamydia)
Organism: an organism or community that the file does not name
7 reactions and 3 genes.

1. L-Aspartate:2-oxoglutarate aminotransferase, EC 2.6.1.1
   2-Oxoglutarate + L-Aspartate <=> L-Glutamate + Oxaloacetate  (cytosol)
   Genes: MAHDIM_00625 or MAHDIM_01400 or MAHDIM_10410

2. L-Phenylalanine:2-oxoglutarate aminotransferase, EC 2.6.1.1, 2.6.1.57, 2.6.1.27
   2-Oxoglutarate + L-Phenylalanine <=> L-Glutamate + Phenylpyruvate  (cytosol)
   Genes: MAHDIM_00625 or MAHDIM_01400 or MAHDIM_10410

3. L-Tyrosine:2-oxoglutarate aminotransferase, EC 2.6.1.1
   2-Oxoglutarate + L-Tyrosine <=> L-Glutamate + p-hydroxyphenylpyruvate  (cytosol)
   Genes: MAHDIM_00625 or MAHDIM_01400 or MAHDIM_10410

4. L-Cysteine:2-oxoglutarate aminotransferase, EC 2.6.1.1
   2-Oxoglutarate + L-Cysteine <=> L-Glutamate + Mercaptopyruvate  (cytosol)
   Genes: MAHDIM_00625 or MAHDIM_01400 or MAHDIM_10410

5. L-Cysteate:2-oxoglutarate aminotransferase, EC 2.6.1.1
   2-Oxoglutarate + L-Cysteate <=> L-Glutamate + 3-Sulfopyruvate  (cytosol)
   Genes: MAHDIM_00625 or MAHDIM_01400 or MAHDIM_10410

6. 3-Sulfino-L-alanine:2-oxoglutarate aminotransferase, EC 2.6.1.1
   2-Oxoglutarate + 3-Sulfinoalanine <=> L-Glutamate + 3-Sulfinopyruvate  (cytosol)
   Genes: MAHDIM_00625 or MAHDIM_01400 or MAHDIM_10410

7. L-erythro-4-Hydroxyglutamate:2-oxoglutarate aminotransferase, EC 2.6.1.1
   2-Oxoglutarate + (2S,4R)-2-amino-4-hydroxypentanedioate <=> L-Glutamate + (2R)-2-hydroxy-4-oxopentanedioate  (cytosol)
   Genes: MAHDIM_00625 or MAHDIM_01400 or MAHDIM_10410